One subsystem of AGORA2 Streptococcus agalactiae GB00202, a genome-scale metabolic model of Streptococcus agalactiae GB00202, version 2.01: 3 reactions and 5 genes.

reaction | equation | compartment | EC | gene rule | PMID
Glycodeoxycholate hydrolysis by bile salt hydrolase (EC 3.5.1.24) | Glycodeoxycholic Acid + H2O -> deoxycholic acid + Glycine + H+ | extracellular space | - | QOR44_RS00735 or WP_000842266.1 or SAG0315_RS119440 or WP_001254339.1 | -
rxn03289 | 3alpha,7alpha,12alpha,24-Tetrahydroxy-5beta-cholestanoyl-CoA + NAD+ <-> 3alpha,7alpha,12alpha-trihydroxy-24-oxo-5beta-cholestan-26-oyl-CoA(4-) + H+ + NADH | cytosol | - | SAG0315_RS117815 | -
Taurodeoxycholate hydrolysis by bile salt hydrolase (EC 3.5.1.24) | H2O + Taurodeoxycholic acid -> deoxycholic acid + Taurine | extracellular space | - | QOR44_RS00735 or WP_001254339.1 or WP_000842266.1 or SAG0315_RS119440 | -

Subsystem: Bile acid metabolism